# Metabolic pathways - Luteimonas fraxinea (part 7 of 7)
KEGG pathway lfx01100
Organism: Luteimonas fraxinea (Prokaryotes > Bacteria > other Gammaproteobacteria > Luteimonas)
Derived from the reference map by orthology, which does not show that the pathway is active here.

Further reactions
- Molybdoenzyme molybdenum cofactor <=> Guanylyl molybdenum cofactor. Molybdoenzyme molybdenum cofactor + GTP <=> Guanylyl molybdenum cofactor + Diphosphate (R11581, EC 2.7.7.77). Catalysed by molybdenum cofactor guanylyltransferase: LU699_17380.
- Molybdoenzyme molybdenum cofactor <=> Cytidylyl molybdenum cofactor. Molybdoenzyme molybdenum cofactor + CTP <=> Cytidylyl molybdenum cofactor + Diphosphate (R11582, EC 2.7.7.76). Catalysed by molybdenum cofactor cytidylyltransferase: LU699_05585.
- Propanoate <=> Propanoyl-CoA. ATP + Propanoate + CoA <=> AMP + Diphosphate + Propanoyl-CoA (R00925, EC 6.2.1.1, 6.2.1.17). Catalysed by acetyl-CoA synthetase: acs; propionyl-CoA synthetase: prpE (LU699_03585).
- Propanoate <=> Propanoyl phosphate. ATP + Propanoate <=> ADP + Propanoyl phosphate (R01353, EC 2.7.2.1). Catalysed by acetate kinase: LU699_06780.
- D-Tagatose 6-phosphate <=> D-Tagatose 1,6-bisphosphate. D-Tagatose 6-phosphate + ATP <=> D-Tagatose 1,6-bisphosphate + ADP (R03236, EC 2.7.1.11). Catalysed by ATP-dependent phosphofructokinase / diphosphate-dependent phosphofructokinase: LU699_10175.
- myo-Inositol 4-phosphate <=> myo-Inositol. myo-Inositol 4-phosphate + H2O <=> myo-Inositol + Orthophosphate (R01186, EC 3.1.3.25). Catalysed by myo-inositol-1(or 4)-monophosphatase: LU699_14005.
- N-Carbamoylputrescine <=> Putrescine. N-Carbamoylputrescine + H2O <=> Putrescine + CO2 + Ammonia (R01152, EC 3.5.1.53). Catalysed by N-carbamoylputrescine amidase: LU699_01675.
- 4-Aminobutyraldehyde <=> 4-Aminobutanoate. 4-Aminobutyraldehyde + NADP+ + H2O <=> 4-Aminobutanoate + NADPH + H+ (R01986, EC 1.2.1.3). Catalysed by aldehyde dehydrogenase (NAD+): LU699_07600.
- 4-Aminobutyraldehyde <=> 4-Aminobutanoate. 4-Aminobutyraldehyde + NAD+ + H2O <=> 4-Aminobutanoate + NADH + H+ (R02549, EC 1.2.1.3). Catalysed by aldehyde dehydrogenase (NAD+): LU699_07600.
- Putrescine <=> N-Acetylputrescine. Acetyl-CoA + Putrescine <=> CoA + N-Acetylputrescine (R01154, EC 2.3.1.57). Catalysed by diamine N-acetyltransferase: LU699_02330, LU699_02335.
- 3,4-Dihydroxymandelaldehyde <=> 3,4-Dihydroxyphenylethyleneglycol. 3,4-Dihydroxyphenylethyleneglycol + NAD+ <=> 3,4-Dihydroxymandelaldehyde + NADH + H+ (R04880, EC 1.1.1.1). Catalysed by S-(hydroxymethyl)glutathione dehydrogenase / alcohol dehydrogenase: LU699_07135.
- Creatinine <=> N-Methylhydantoin. Creatinine + H2O <=> N-Methylhydantoin + Ammonia (R02922, EC 3.5.4.21). Catalysed by cytosine/creatinine deaminase: LU699_05995.
- L-Glutamate 5-semialdehyde <=> L-Glutamate. L-Glutamate 5-semialdehyde + NAD+ + H2O <=> L-Glutamate + NADH + H+ (R00245, EC 1.2.1.88). Catalysed by RHH-type transcriptional regulator, proline utilization regulon repressor / proline dehydrogenase / delta 1-pyrroline-5-carboxylate dehydrogenase: putA.
- 3'-Phosphoadenylyl sulfate <=> Adenylyl sulfate. 3'-Phosphoadenylyl sulfate + H2O <=> Adenylyl sulfate + Orthophosphate (R00508, EC 3.1.3.7). Catalysed by 3'(2'), 5'-bisphosphate nucleotidase: cysQ (LU699_04275).
- sn-Glycerol 3-phosphate <=> Glycerone phosphate. sn-Glycerol 3-phosphate + NAD+ <=> Glycerone phosphate + NADH + H+ (R00842, EC 1.1.1.94). Catalysed by glycerol-3-phosphate dehydrogenase (NAD(P)+): LU699_09135.
- sn-Glycerol 3-phosphate <=> Glycerone phosphate. sn-Glycerol 3-phosphate + NADP+ <=> Glycerone phosphate + NADPH + H+ (R00844, EC 1.1.1.94). Catalysed by glycerol-3-phosphate dehydrogenase (NAD(P)+): LU699_09135.
- 1,2-Diacyl-sn-glycerol <=> Phosphatidate. ATP + 1,2-Diacyl-sn-glycerol <=> ADP + Phosphatidate (R02240, EC 2.7.1.107). Catalysed by diacylglycerol kinase (ATP): LU699_04215, LU699_07000.
- 3-(Methylthio)propanoate <=> 1,2-Dihydroxy-5-(methylthio)pent-1-en-3-one. 1,2-Dihydroxy-5-(methylthio)pent-1-en-3-one + Oxygen <=> 3-(Methylthio)propanoate + Formate + CO (R07363, EC 1.13.11.53). Catalysed by 1,2-dihydroxy-3-keto-5-methylthiopentene dioxygenase: LU699_16395.
- Phytic acid <=> D-myo-Inositol 1,2,4,5,6-pentakisphosphate. Phytic acid + H2O <=> D-myo-Inositol 1,2,4,5,6-pentakisphosphate + Orthophosphate (R03371, EC 3.1.3.8). Catalysed by 3-phytase: LU699_13525.
- 5-Dehydro-4-deoxy-D-glucuronate <=> (4S)-4,6-Dihydroxy-2,5-dioxohexanoate (R04383, EC 5.3.1.17). Catalysed by 4-deoxy-L-threo-5-hexosulose-uronate ketol-isomerase: kduI (LU699_12215).
- CDP-diacylglycerol <=> Phosphatidylglycerophosphate. CDP-diacylglycerol + sn-Glycerol 3-phosphate <=> CMP + Phosphatidylglycerophosphate (R01801, EC 2.7.8.5). Catalysed by CDP-diacylglycerol---glycerol-3-phosphate 3-phosphatidyltransferase: pgsA (LU699_15210).
- Cardiolipin <=> Phosphatidylglycerol. 2 Phosphatidylglycerol <=> Cardiolipin + Glycerol (R07390, EC 2.7.8.-). Catalysed by cardiolipin synthase A/B: cls (LU699_08910), cls (LU699_10785).
- Cardiolipin <=> Phosphatidylglycerol. Phosphatidylglycerol + Phosphatidylethanolamine <=> Cardiolipin + Ethanolamine (R11062, EC 2.7.8.-). Catalysed by cardiolipin synthase C: family.
- D-Glucose 6-phosphate <=> D-Glucose. ATP + D-Glucose <=> ADP + D-Glucose 6-phosphate (R00299, EC 2.7.1.2). Catalysed by glucokinase: glk.
- D-Glucose 6-phosphate <=> D-Fructose 6-phosphate (R00771, EC 5.3.1.9). Catalysed by glucose-6-phosphate isomerase: pgi.
- Glutathione <=> Cys-Gly. Glutathione + H2O <=> Cys-Gly + L-Glutamate (R00494, EC 3.4.19.13). Catalysed by gamma-glutamyltranspeptidase / glutathione hydrolase: ggt (LU699_09300), ggt (LU699_13930).
- Cys-Gly <=> Glycine + L-Cysteine. Cys-Gly + H2O <=> L-Cysteine + Glycine (R00899, EC 3.4.11.1). Catalysed by leucyl aminopeptidase: LU699_00785, LU699_05010, LU699_05520.
- Glutathione <=> (5-L-Glutamyl)-L-amino acid. Glutathione + L-Amino acid <=> Cys-Gly + (5-L-Glutamyl)-L-amino acid (R01262, EC 2.3.2.2). Catalysed by gamma-glutamyltranspeptidase / glutathione hydrolase: ggt.
- Glutathione <=> R-S-Glutathione. RX + Glutathione <=> Halide + R-S-Glutathione (R03522, EC 2.5.1.18). Catalysed by glutathione S-transferase: LU699_00760, LU699_03545, LU699_07165, LU699_12440, LU699_16185, LU699_16260, LU699_16950.
- R-S-Glutathione <=> R-S-Cysteinylglycine. R-S-Glutathione + H2O <=> R-S-Cysteinylglycine + L-Glutamate (R03916, EC 2.3.2.2). Catalysed by gamma-glutamyltranspeptidase / glutathione hydrolase: ggt.
- R-S-Cysteinylglycine <=> S-Substituted L-cysteine. R-S-Cysteinylglycine + H2O <=> S-Substituted L-cysteine + Glycine (R04951, EC 3.4.11.1). Catalysed by leucyl aminopeptidase: LU699_00785, LU699_05010, LU699_05520.
- Glutathione disulfide <=> Glutathione. 2 Glutathione + NADP+ <=> Glutathione disulfide + NADPH + H+ (R00115, EC 1.8.1.7). Catalysed by glutathione reductase (NADPH): gorA (LU699_14125).
- Glutathione disulfide <=> Glutathione. Hydrogen peroxide + 2 Glutathione <=> Glutathione disulfide + 2 H2O (R00274, EC 1.11.1.9). Catalysed by glutathione peroxidase: LU699_00900, LU699_07930, LU699_16155.
- Glutathione disulfide <=> Glutathione. 2 Glutathione + ROOH <=> Glutathione disulfide + H2O + ROH (R12578, EC 1.11.1.27). Catalysed by glutaredoxin/glutathione-dependent peroxiredoxin: LU699_01015.
- L-Fucose <=> L-Fucono-1,5-lactone. L-Fucose + NAD+ <=> L-Fucono-1,5-lactone + NADH + H+ (R08926, EC 1.1.1.122). Catalysed by D-threo-aldose 1-dehydrogenase: LU699_07890.
- Nitroalkane <=> Nitrite. Ethylnitronate + Oxygen + Reduced FMN <=> Acetaldehyde + Nitrite + FMN + H2O (R00025, EC 1.13.12.16). Catalysed by nitronate monooxygenase: LU699_14975.
- Peptide <=> L-Proline. Peptide + H2O <=> L-Proline + Peptide (R00135, EC 3.4.11.5). Catalysed by proline iminopeptidase: pip (LU699_04035).
- 4-Hydroxy-2-oxoglutarate <=> Glyoxylate. 4-Hydroxy-2-oxoglutarate <=> Pyruvate + Glyoxylate (R00470, EC 4.1.3.42). Catalysed by 2-dehydro-3-deoxyphosphogluconate aldolase / (4S)-4-hydroxy-2-oxoglutarate aldolase: LU699_01090.
- L-Asparagine <=> L-Aspartate. L-Asparagine + H2O <=> L-Aspartate + Ammonia (R00485, EC 3.5.1.1). Catalysed by L-asparaginase: LU699_03945; L-asparaginase / beta-aspartyl-peptidase: LU699_09820.
- L-Asparagine <=> L-Aspartate. ATP + L-Aspartate + L-Glutamine + H2O <=> AMP + Diphosphate + L-Asparagine + L-Glutamate (R00578, EC 6.3.5.4). Catalysed by asparagine synthase (glutamine-hydrolysing): asnB (LU699_14675).
- ITP <=> IMP. ITP + H2O <=> IMP + Diphosphate (R00720, EC 3.6.1.66). Catalysed by XTP/dITP diphosphohydrolase: rdgB; nucleoside triphosphate diphosphatase: mazG.
- ITP <=> IDP. ATP + IDP <=> ADP + ITP (R00722, EC 2.7.4.6). Catalysed by nucleoside-diphosphate kinase: ndk.
- Ethanol <=> Acetaldehyde. Ethanol + NADP+ <=> Acetaldehyde + NADPH + H+ (R00746, EC 1.1.1.2). Catalysed by alcohol dehydrogenase (NADP+): LU699_11145.
- Ethanol <=> Acetaldehyde. Ethanol + NAD+ <=> Acetaldehyde + NADH + H+ (R00754, EC 1.1.1.1). Catalysed by S-(hydroxymethyl)glutathione dehydrogenase / alcohol dehydrogenase: LU699_07135.
- D-Ribose <=> D-Ribose 5-phosphate. ATP + D-Ribose <=> ADP + D-Ribose 5-phosphate (R01051, EC 2.7.1.15). Catalysed by ribokinase: LU699_07695, LU699_13355.
- ADP-ribose <=> D-Ribose 5-phosphate. ADP-ribose + H2O <=> AMP + D-Ribose 5-phosphate (R01054, EC 3.6.1.13, 3.6.1.-). Catalysed by ADP-ribose diphosphatase: LU699_04025; ADP compounds hydrolase: nudE (LU699_04280).
- 2-Oxosuccinamate <=> Oxaloacetate. 2-Oxosuccinamate + H2O <=> Oxaloacetate + Ammonia (R00348, EC 3.5.1.3). Catalysed by omega-amidase: LU699_01185.
- Acyl-[acyl-carrier protein] <=> trans-2,3-Dehydroacyl-[acyl-carrier protein]. Acyl-[acyl-carrier protein] + NADP+ <=> trans-2,3-Dehydroacyl-[acyl-carrier protein] + NADPH + H+ (R01404, EC 1.3.1.10). Catalysed by enoyl-[acyl-carrier protein] reductase I: fabI.
- 5-Methylcytosine <=> Thymine. 5-Methylcytosine + H2O <=> Thymine + Ammonia (R01411, EC 3.5.4.1). Catalysed by cytosine/creatinine deaminase: LU699_05995.
- D-Xylose <=> D-Xylulose (R01432, EC 5.3.1.5). Catalysed by xylose isomerase: xylA.
- Cob(I)alamin <=> Cobamide coenzyme. ATP + Cob(I)alamin <=> Triphosphate + Cobamide coenzyme (R01492, EC 2.5.1.17). Catalysed by cob(I)alamin adenosyltransferase: LU699_04140.
- Deoxycytidine <=> dCMP. dCMP + H2O <=> Deoxycytidine + Orthophosphate (R01664, EC 3.1.3.5). Catalysed by 5'-nucleotidase: LU699_00830; 5'/3'-nucleotidase: surE.
- Pyridoxal <=> Pyridoxamine. Pyridoxamine + H2O + Oxygen <=> Pyridoxal + Ammonia + Hydrogen peroxide (R01710, EC 1.4.3.5). Catalysed by pyridoxamine 5'-phosphate oxidase: pdxH.
- Pyridoxal <=> Pyridoxine. Pyridoxine + Oxygen <=> Pyridoxal + Hydrogen peroxide (R01711, EC 1.4.3.5). Catalysed by pyridoxamine 5'-phosphate oxidase: pdxH.
- (R)-S-Lactoylglutathione <=> (R)-Lactate. (R)-S-Lactoylglutathione + H2O <=> Glutathione + (R)-Lactate (R01736, EC 3.1.2.6). Catalysed by hydroxyacylglutathione hydrolase: gloB (LU699_15330).
- 2-Keto-D-gluconic acid <=> D-Gluconic acid. D-Gluconic acid + NADP+ <=> 2-Keto-D-gluconic acid + NADPH + H+ (R01739, EC 1.1.1.215). Catalysed by glyoxylate/hydroxypyruvate/2-ketogluconate reductase: LU699_14465.
- O-Acetyl-L-homoserine <=> L-Homoserine. Acetyl-CoA + L-Homoserine <=> CoA + O-Acetyl-L-homoserine (R01776, EC 2.3.1.31). Catalysed by homoserine O-acetyltransferase/O-succinyltransferase: LU699_01805, LU699_13530.
- O-Acetyl-L-homoserine <=> L-Homocysteine. O-Acetyl-L-homoserine + Thiosulfate + Thioredoxin + H+ <=> L-Homocysteine + Sulfite + Thioredoxin disulfide + Acetate (R02026). Catalysed by cystathionine gamma-synthase: LU699_13535.
- Imidazole-4-acetaldehyde <=> Imidazole-4-acetate. Imidazole-4-acetaldehyde + NAD+ + H2O <=> Imidazole-4-acetate + NADH + H+ (R04065, EC 1.2.1.3). Catalysed by aldehyde dehydrogenase (NAD+): LU699_07600.
- Nicotinamide-beta-riboside <=> Nicotinamide D-ribonucleotide. Nicotinamide D-ribonucleotide + H2O <=> Nicotinamide-beta-riboside + Orthophosphate (R02323, EC 3.1.3.5). Catalysed by 5'-nucleotidase: LU699_00830; 5'/3'-nucleotidase: surE.
- Nicotinamide D-ribonucleotide <=> NAD+. NAD+ + H2O <=> AMP + Nicotinamide D-ribonucleotide (R00103, EC 3.6.1.22, 3.6.1.9). Catalysed by NAD+ diphosphatase: nudC; nucleoside triphosphate diphosphatase: mazG.
- Nicotinamide D-ribonucleotide <=> NAD+. ATP + Nicotinamide D-ribonucleotide <=> Diphosphate + NAD+ (R00137, EC 2.7.7.18). Catalysed by nicotinate-nucleotide adenylyltransferase: nadD.
- Deoxyuridine <=> dUMP. ATP + Deoxyuridine <=> ADP + dUMP (R02099, EC 2.7.1.21). Catalysed by thymidine kinase: LU699_10155.
- Deoxyuridine <=> dUMP. dUMP + H2O <=> Deoxyuridine + Orthophosphate (R02102, EC 3.1.3.5). Catalysed by 5'-nucleotidase: LU699_00830; 5'/3'-nucleotidase: surE.
- (R)-S-Lactoylglutathione <=> Methylglyoxal. (R)-S-Lactoylglutathione <=> Glutathione + Methylglyoxal (R02530, EC 4.4.1.5). Catalysed by lactoylglutathione lyase: gloA (LU699_12410).
- beta-D-Fructose 6-phosphate <=> alpha-D-Glucose 6-phosphate. alpha-D-Glucose 6-phosphate <=> beta-D-Fructose 6-phosphate (R02740, EC 5.3.1.9). Catalysed by glucose-6-phosphate isomerase: pgi.
- 2-Deoxy-D-ribose 5-phosphate <=> Deoxyribose. 2-Deoxy-D-ribose 5-phosphate + ADP <=> Deoxyribose + ATP (R02750, EC 2.7.1.15). Catalysed by ribokinase: LU699_07695, LU699_13355.
- 3-Oxoacyl-[acyl-carrier protein] <=> (3R)-3-Hydroxyacyl-[acyl-carrier protein]. (3R)-3-Hydroxyacyl-[acyl-carrier protein] + NADP+ <=> 3-Oxoacyl-[acyl-carrier protein] + NADPH + H+ (R02767, EC 1.1.1.100). Catalysed by 3-oxoacyl-[acyl-carrier protein] reductase: fabG, LU699_16010, LU699_17160.
- (3R)-3-Hydroxyacyl-[acyl-carrier protein] <=> trans-2,3-Dehydroacyl-[acyl-carrier protein]. (3R)-3-Hydroxyacyl-[acyl-carrier protein] <=> trans-2,3-Dehydroacyl-[acyl-carrier protein] + H2O (R10208, EC 4.2.1.59). Catalysed by 3-hydroxyacyl-[acyl-carrier-protein] dehydratase: fabZ.
- UDP-N-acetylmuramoyl-L-alanyl-gamma-D-glutamyl-L-lysine <=> UDPMurNAc(oyl-L-Ala-D-gamma-Glu-L-Lys-D-Ala-D-Ala). ATP + UDP-N-acetylmuramoyl-L-alanyl-gamma-D-glutamyl-L-lysine + D-Alanyl-D-alanine <=> ADP + Orthophosphate + UDPMurNAc(oyl-L-Ala-D-gamma-Glu-L-Lys-D-Ala-D-Ala) (R04573, EC 6.3.2.10). Catalysed by UDP-N-acetylmuramoyl-tripeptide--D-alanyl-D-alanine ligase: murF.
- UDPMurNAc(oyl-L-Ala-D-gamma-Glu-L-Lys-D-Ala-D-Ala) <=> MurAc(oyl-L-Ala-D-gamma-Glu-L-Lys-D-Ala-D-Ala)-diphospho-undecaprenol. UDPMurNAc(oyl-L-Ala-D-gamma-Glu-L-Lys-D-Ala-D-Ala) + di-trans,poly-cis-Undecaprenyl phosphate <=> UMP + MurAc(oyl-L-Ala-D-gamma-Glu-L-Lys-D-Ala-D-Ala)-diphospho-undecaprenol (R05629, EC 2.7.8.13). Catalysed by phospho-N-acetylmuramoyl-pentapeptide-transferase: mraY.
- MurAc(oyl-L-Ala-D-gamma-Glu-L-Lys-D-Ala-D-Ala)-diphospho-undecaprenol <=> Undecaprenyl-diphospho-N-acetylmuramoyl-(N-acetylglucosamine)-L-alanyl-gamma-D-glutamyl-L-lysyl-D-alanyl-D-alanine. MurAc(oyl-L-Ala-D-gamma-Glu-L-Lys-D-Ala-D-Ala)-diphospho-undecaprenol + UDP-N-acetyl-alpha-D-glucosamine <=> Undecaprenyl-diphospho-N-acetylmuramoyl-(N-acetylglucosamine)-L-alanyl-gamma-D-glutamyl-L-lysyl-D-alanyl-D-alanine + UDP (R05662, EC 2.4.1.227). Catalysed by UDP-N-acetylglucosamine--N-acetylmuramyl-(pentapeptide) pyrophosphoryl-undecaprenol N-acetylglucosamine transferase: LU699_05055.
- XTP <=> Xanthosine 5'-phosphate. XTP + H2O <=> Xanthosine 5'-phosphate + Diphosphate (R02720, EC 3.6.1.66). Catalysed by XTP/dITP diphosphohydrolase: rdgB.
- Pantetheine <=> Pantetheine 4'-phosphate. ATP + Pantetheine <=> ADP + Pantetheine 4'-phosphate (R02971, EC 2.7.1.33). Catalysed by type III pantothenate kinase: LU699_11600.
- Leukotriene B4 <=> Leukotriene A4. Leukotriene A4 + H2O <=> Leukotriene B4 (R03057, EC 3.3.2.6). Catalysed by leukotriene-A4 hydrolase: LU699_05725.
- UDP-N-acetylmuramoyl-L-alanine <=> UDP-N-acetylmuramate. ATP + UDP-N-acetylmuramate + L-Alanine <=> ADP + Orthophosphate + UDP-N-acetylmuramoyl-L-alanine (R03193, EC 6.3.2.8). Catalysed by UDP-N-acetylmuramate--alanine ligase: murC (LU699_04730).
- O-Acetyl-L-homoserine <=> L-Cystathionine. O-Acetyl-L-homoserine + L-Cysteine <=> L-Cystathionine + Acetate (R03217, EC 2.5.1.48). Catalysed by cystathionine gamma-synthase: LU699_13535.
- 4-Trimethylammoniobutanal <=> 4-Trimethylammoniobutanoate. 4-Trimethylammoniobutanal + NAD+ + H2O <=> 4-Trimethylammoniobutanoate + NADH + H+ (R03283, EC 1.2.1.3). Catalysed by aldehyde dehydrogenase (NAD+): LU699_07600.
- 3'-AMP <=> Adenosine. 3'-AMP + H2O <=> Adenosine + Orthophosphate (R01562, EC 3.1.3.6). Catalysed by 5'/3'-nucleotidase: surE.
- 3'-UMP <=> Uridine. 3'-UMP + H2O <=> Uridine + Orthophosphate (R01877, EC 3.1.3.6). Catalysed by 5'/3'-nucleotidase: surE.
- Carbamate <=> Carbamoyl phosphate. ATP + Carbamate <=> ADP + Carbamoyl phosphate (R01395, EC 6.3.5.5). Catalysed by carbamoyl-phosphate synthase large subunit: carB; carbamoyl-phosphate synthase small subunit: carA.
- D-Allose 6-phosphate <=> D-Allulose 6-phosphate (R09030, EC 5.3.1.6). Catalysed by ribose 5-phosphate isomerase B: LU699_12225.
- L-Selenocysteine <=> L-Alanine + Hydrogen selenide. L-Selenocysteine + Reduced acceptor <=> Hydrogen selenide + L-Alanine + Acceptor (R03599, EC 4.4.1.16). Catalysed by cysteine desulfurase / selenocysteine lyase: LU699_02765.
- Glutaminyl-tRNA <=> L-Glutamine. ATP + L-Glutamine + tRNA(Gln) <=> AMP + Diphosphate + Glutaminyl-tRNA (R03652, EC 6.1.1.18). Catalysed by glutaminyl-tRNA synthetase: LU699_04085.
- Phylloquinone <=> Phylloquinol. Phylloquinone + NADH + H+ <=> Phylloquinol + NAD+ (R03816, EC 1.6.5.2). Catalysed by NAD(P)H dehydrogenase (quinone): wrbA.
- 3'-CMP <=> Cytidine. 3'-CMP + H2O <=> Cytidine + Orthophosphate (R02370, EC 3.1.3.6). Catalysed by 5'/3'-nucleotidase: surE.
- 3-Hydroxyisovaleryl-CoA <=> 3-Methylcrotonyl-CoA. 3-Hydroxyisovaleryl-CoA <=> 3-Methylcrotonyl-CoA + H2O (R04137, EC 4.2.1.17). Catalysed by 3-hydroxyacyl-CoA dehydrogenase / enoyl-CoA hydratase / 3-hydroxybutyryl-CoA epimerase: LU699_00705.
- (2S,3S)-3-Hydroxy-2-methylbutanoyl-CoA <=> 2-Methylacetoacetyl-CoA. (2S,3S)-3-Hydroxy-2-methylbutanoyl-CoA + NAD+ <=> 2-Methylacetoacetyl-CoA + NADH + H+ (R04203, EC 1.1.1.35). Catalysed by 3-hydroxyacyl-CoA dehydrogenase / enoyl-CoA hydratase / 3-hydroxybutyryl-CoA epimerase: LU699_00705.
- (2S,3S)-3-Hydroxy-2-methylbutanoyl-CoA <=> 2-Methylbut-2-enoyl-CoA. (2S,3S)-3-Hydroxy-2-methylbutanoyl-CoA <=> 2-Methylbut-2-enoyl-CoA + H2O (R04204, EC 4.2.1.17). Catalysed by 3-hydroxyacyl-CoA dehydrogenase / enoyl-CoA hydratase / 3-hydroxybutyryl-CoA epimerase: LU699_00705.
- Phenylpropanoate <=> cis-3-(Carboxy-ethyl)-3,5-cyclo-hexadiene-1,2-diol. Phenylpropanoate + Oxygen + NADH + H+ <=> cis-3-(Carboxy-ethyl)-3,5-cyclo-hexadiene-1,2-diol + NAD+ (R06782, EC 1.14.12.19). Catalysed by 3-phenylpropionate/trans-cinnamate dioxygenase ferredoxin component: LU699_02775.
- 5-Hydroxyindoleacetaldehyde <=> 5-Hydroxyindoleacetate. 5-Hydroxyindoleacetaldehyde + NAD+ + H2O <=> 5-Hydroxyindoleacetate + H+ + NADH (R04903, EC 1.2.1.3). Catalysed by aldehyde dehydrogenase (NAD+): LU699_07600.
- Se-Methyl-L-selenocysteine <=> Methaneselenol. Se-Methyl-L-selenocysteine + H2O <=> Pyruvate + Ammonia + Methaneselenol (R09366, EC 4.4.1.1). Catalysed by cystathionine gamma-lyase: LU699_11895.
- L-Selenocysteine <=> L-Selenocystathionine. O-Phosphorylhomoserine + L-Selenocysteine <=> L-Selenocystathionine + Orthophosphate (R04944, EC 2.5.1.48). Catalysed by cystathionine gamma-synthase: LU699_13535.
- Selenohomocysteine <=> L-Selenomethionine. Selenohomocysteine + 5-Methyltetrahydropteroyltri-L-glutamate <=> L-Selenomethionine + Tetrahydropteroyltri-L-glutamate (R09365, EC 2.1.1.13, 2.1.1.14). Catalysed by 5-methyltetrahydrofolate--homocysteine methyltransferase: LU699_00860, metH; 5-methyltetrahydropteroyltriglutamate--homocysteine methyltransferase: metE.
- L-Selenomethionine <=> Methaneselenol. L-Selenomethionine + H2O <=> Methaneselenol + Ammonia + 2-Oxobutanoate (R04770, EC 4.4.1.1). Catalysed by cystathionine gamma-lyase: LU699_11895.
- L-Selenomethionine <=> Selenomethionyl-tRNA(Met). ATP + L-Selenomethionine + tRNA(Met) <=> AMP + Diphosphate + Selenomethionyl-tRNA(Met) (R04773, EC 6.1.1.10). Catalysed by methionyl-tRNA synthetase: metG (LU699_14370).
- L-Selenocysteine <=> L-Selenocystathionine. O-Succinyl-L-homoserine + L-Selenocysteine <=> L-Selenocystathionine + Succinate (R04946, EC 2.5.1.48). Catalysed by cystathionine gamma-synthase: LU699_13535.
- Guanosine 3'-phosphate <=> Guanosine. Guanosine 3'-phosphate + H2O <=> Guanosine + Orthophosphate (R02148, EC 3.1.3.6). Catalysed by 5'/3'-nucleotidase: surE.
- trans-3-Chloroacrylic acid <=> trans-3-Chloroallyl aldehyde. trans-3-Chloroallyl aldehyde + H2O <=> trans-3-Chloroacrylic acid + 2 H+ (R05237, EC 1.2.1.3). Catalysed by aldehyde dehydrogenase (NAD+): LU699_07600.
- trans-3-Chloroallyl aldehyde <=> trans-3-Chloro-2-propene-1-ol. trans-3-Chloro-2-propene-1-ol + NAD+ <=> trans-3-Chloroallyl aldehyde + NADH + H+ (R05233, EC 1.1.1.1). Catalysed by S-(hydroxymethyl)glutathione dehydrogenase / alcohol dehydrogenase: LU699_07135.
- cis-3-Chloroacrylic acid <=> cis-3-Chloroallyl aldehyde. cis-3-Chloroallyl aldehyde + H2O <=> cis-3-Chloroacrylic acid + 2 H+ (R05238, EC 1.2.1.3). Catalysed by aldehyde dehydrogenase (NAD+): LU699_07600.
- cis-3-Chloroallyl aldehyde <=> cis-3-Chloro-2-propene-1-ol. cis-3-Chloro-2-propene-1-ol + NAD+ <=> cis-3-Chloroallyl aldehyde + NADH + H+ (R05234, EC 1.1.1.1). Catalysed by S-(hydroxymethyl)glutathione dehydrogenase / alcohol dehydrogenase: LU699_07135.
- Chloroacetic acid <=> Chloroacetaldehyde. Chloroacetaldehyde + NAD+ + H2O <=> Chloroacetic acid + NADH + H+ (R05286, EC 1.2.1.3). Catalysed by aldehyde dehydrogenase (NAD+): LU699_07600.
- cis-2-Chloro-4-carboxymethylenebut-2-en-1,4-olide <=> 2-Chloromaleylacetate. cis-2-Chloro-4-carboxymethylenebut-2-en-1,4-olide + H2O <=> 2-Chloromaleylacetate (R05511, EC 3.1.1.45). Catalysed by carboxymethylenebutenolidase: LU699_00505, LU699_14410.
- 4-Fluoromuconolactone <=> 2-Maleylacetate. 4-Fluoromuconolactone + H2O <=> 2-Maleylacetate + Hydrofluoric acid (R08121, EC 3.1.1.45). Catalysed by carboxymethylenebutenolidase: LU699_00505, LU699_14410.
- Linamarin <=> Acetone cyanohydrin. Linamarin + H2O <=> Acetone cyanohydrin + beta-D-Glucose (R10040, EC 3.2.1.21). Catalysed by beta-glucosidase: LU699_01100, LU699_06360, bglX.
- (S)-2-Aminobutanoate <=> 2-Oxobutanoate. (S)-2-Aminobutanoate + 2-Oxoglutarate <=> 2-Oxobutanoate + L-Glutamate (R10991, EC 2.6.1.42). Catalysed by branched-chain amino acid aminotransferase: LU699_10605, LU699_17775.
- (S)-2-Aminobutanoate <=> gamma-L-Glutamyl-L-2-aminobutyrate. ATP + L-Glutamate + (S)-2-Aminobutanoate <=> ADP + Orthophosphate + gamma-L-Glutamyl-L-2-aminobutyrate (R10993, EC 6.3.2.2). Catalysed by glutamate---cysteine ligase: LU699_07175.
- gamma-L-Glutamyl-L-2-aminobutyrate <=> Ophthalmate. ATP + gamma-L-Glutamyl-L-2-aminobutyrate + Glycine <=> ADP + Orthophosphate + Ophthalmate (R10994, EC 6.3.2.3). Catalysed by glutathione synthase: LU699_00305, gshB.
- H. pylori KDO2-lipid IVA <=> Stearoyl-KDO2-lipid IVA. Octadecanoyl-[acyl-carrier protein] + H. pylori KDO2-lipid IVA <=> Stearoyl-KDO2-lipid IVA + Acyl-carrier protein (R12193, EC 2.3.1.-). Catalysed by Kdo2-lipid IVA lauroyltransferase/acyltransferase: lpxL, LU699_12365.
- UDP-N-acetylmuramoyl-L-alanine <=> UDP-N-acetyl-alpha-D-muramoyl-L-alanyl-L-glutamate. ATP + UDP-N-acetylmuramoyl-L-alanine + L-Glutamate <=> ADP + Orthophosphate + UDP-N-acetyl-alpha-D-muramoyl-L-alanyl-L-glutamate (R12272, EC 6.3.2.53). Catalysed by UDP-N-acetylmuramoyl-L-alanine---L-glutamate ligase: murD (LU699_02670).
- UDP-N-acetyl-alpha-D-muramoyl-L-alanyl-L-glutamate <=> UDP-N-acetylmuramoyl-L-alanyl-D-glutamate. ATP + UDP-N-acetyl-alpha-D-muramoyl-L-alanyl-L-glutamate + H2O <=> AMP + Diphosphate + UDP-N-acetylmuramoyl-L-alanyl-D-glutamate (R12271, EC 5.1.1.23). Catalysed by UDP-N-acetyl-alpha-D-muramoyl-L-alanyl-L-glutamate epimerase: LU699_02675.
- Daidzin <=> Daidzein. Daidzin + H2O <=> Daidzein + beta-D-Glucose (R13051, EC 3.2.1.21). Catalysed by beta-glucosidase: LU699_01100, LU699_06360, bglX.
- Acyl-[acyl-carrier protein] + Malonyl-[acyl-carrier protein] <=> 3-Oxoacyl-[acyl-carrier protein] + CO2 + Acyl-carrier protein (R02768, EC 2.3.1.179, 2.3.1.41). Catalysed by 3-oxoacyl-[acyl-carrier-protein] synthase I: LU699_06395; 3-oxoacyl-[acyl-carrier-protein] synthase II: fabF.

Other genes on the map
- petA (LU699_02570): ubiquinol-cytochrome c reductase iron-sulfur subunit [K00411; EC 7.1.1.8]
- LU699_02565: cytochrome bc complex cytochrome b subunit [K00412]
- LU699_02560: cytochrome c1 [K00413]
- LU699_06115: fatty acid desaturase [K00507; EC 1.14.19.1]
- LU699_10725: fatty acid desaturase [K00507; EC 1.14.19.1]
- atpB (LU699_11230): F0F1 ATP synthase subunit [K02108]
- atpE (LU699_11235): F0F1 ATP synthase subunit [K02110]
- atpA (LU699_11250): F0F1 ATP synthase subunit alpha [K02111; EC 7.1.2.2, 7.2.2.1]
- atpD (LU699_11260): F0F1 ATP synthase subunit beta [K02112; EC 7.1.2.2, 7.2.2.1]
- LU699_11245: F0F1 ATP synthase subunit delta [K02113]
- LU699_11265: F0F1 ATP synthase subunit epsilon [K02114]
- atpG (LU699_11255): F0F1 ATP synthase subunit gamma [K02115]
- LU699_07390: cytochrome c oxidase assembly protein [K02258]
- ctaD (LU699_07400): cytochrome c oxidase subunit I [K02274; EC 7.1.1.9]
- coxB (LU699_07405): cytochrome c oxidase subunit II [K02275; EC 7.1.1.9]
- LU699_07385: cytochrome c oxidase subunit 3 [K02276; EC 7.1.1.9]
- cyoC (LU699_16050): cytochrome o ubiquinol oxidase subunit III [K02299]
- cyoD (LU699_16045): cytochrome o ubiquinol oxidase subunit IV [K02300]
- mtgA (LU699_13490): monofunctional biosynthetic peptidoglycan transglycosylase [K03814; EC 2.4.99.28]
- LU699_05025: NAD(P)/FAD-dependent oxidoreductase [K03885; EC 1.6.5.9]
- mrcB (LU699_04360): penicillin-binding protein 1B [K05365; EC 2.4.99.28, 3.4.16.4]
- LU699_04470: penicillin-binding protein 1A [K05366; EC 2.4.99.28, 3.4.16.4]
- LU699_05630: D-alanyl-D-alanine carboxypeptidase [K07258; EC 3.4.16.4]
- LU699_01890: D-alanyl-D-alanine carboxypeptidase family protein [K07260; EC 3.4.17.14]
- ctaD (LU699_10425): cytochrome c oxidase subunit I [K15408; EC 7.1.1.9]
- LU699_01170: acyl-CoA desaturase [K22769; EC 1.14.19.-]
- LU699_01175: ferredoxin reductase [K22770]

Modules complete in this genome
- Valine/isoleucine biosynthesis, pyruvate => valine / 2-oxobutanoate => isoleucine (M00019)
- Shikimate pathway, phosphoenolpyruvate + erythrose-4P => chorismate (M00022)
- Phenylalanine biosynthesis, chorismate => phenylpyruvate => phenylalanine (M00024)
- Riboflavin biosynthesis, plants and bacteria, GTP => riboflavin/FMN/FAD (M00125)
- Tetrahydrofolate biosynthesis, GTP => THF (M00126)
- Histidine biosynthesis, PRPP => histidine (M00026)
- Ornithine biosynthesis, glutamate => ornithine (M00028)
- Methionine degradation (M00035)
- De novo purine biosynthesis, PRPP + glutamine => IMP (M00048)
- Adenine ribonucleotide biosynthesis, IMP => ADP,ATP (M00049)
- Guanine ribonucleotide biosynthesis, IMP => GDP,GTP (M00050)
- Pyrimidine ribonucleotide biosynthesis, UMP => UDP/UTP,CDP/CTP (M00052)
- Deoxyribonucleotide biosynthesis, ADP/GDP/CDP/UDP => dATP/dGTP/dCTP/dUTP (M00053)
- Methionine salvage pathway (M00034)
- Leucine degradation, leucine => acetoacetate + acetyl-CoA (M00036)
- beta-Oxidation, acyl-CoA synthesis (M00086)
- CMP-KDO biosynthesis, ribulose-5P => CMP-KDO (M00063)
- Cysteine biosynthesis, homocysteine + serine => cysteine (M00338)
- Tyrosine degradation, tyrosine => homogentisate (M00044)
- Histidine degradation, histidine => N-formiminoglutamate => glutamate (M00045)
- NADH:quinone oxidoreductase, prokaryotes (M00144)
- Succinate dehydrogenase, prokaryotes (M00149)
- Citrate cycle, first carbon oxidation, oxaloacetate => 2-oxoglutarate (M00010)
- Citrate cycle, second carbon oxidation, 2-oxoglutarate => oxaloacetate (M00011)
- Glyoxylate cycle (M00012)
- Glycolysis, core module involving three-carbon compounds (M00002)
- PRPP biosynthesis, ribose-5P => PRPP (M00005)
- Glycolysis (Embden-Meyerhof pathway), glucose => pyruvate (M00001)
- Glutathione biosynthesis, glutamate => glutathione (M00118)
- Pantothenate biosynthesis, valine/L-aspartate => pantothenate (M00119)
- Pentose phosphate pathway, non-oxidative phase, fructose-6P => ribose-5P (M00007)
- Entner-Doudoroff pathway, glucose-6P => glyceraldehyde-3P + pyruvate (M00008)
- Citrate cycle (TCA cycle, Krebs cycle) (M00009)
- Proline biosynthesis, glutamate => proline (M00015)
- Lysine biosynthesis, succinyl-DAP pathway, aspartate => lysine (M00016)
- Threonine biosynthesis, aspartate => homoserine => threonine (M00018)
- Heme biosynthesis, plants and bacteria, glutamate => heme (M00121)
- Biotin biosynthesis, pimeloyl-ACP/CoA => biotin (M00123)
- Cytochrome bc1 complex respiratory unit (M00151)
- Cytochrome c oxidase, prokaryotes (M00155)
- UDP-Glc biosynthesis, Glc => UDP-Glc (M00549)
- Glycine cleavage system (M00621)
- Cytochrome o ubiquinol oxidase (M00417)
- Isoleucine biosynthesis, threonine => 2-oxobutanoate => isoleucine (M00570)
- Pimeloyl-ACP biosynthesis, BioC-BioH pathway, malonyl-ACP => pimeloyl-ACP (M00572)
- F-type ATPase, prokaryotes and chloroplasts (M00157)
- Phosphate acetyltransferase-acetate kinase pathway, acetyl-CoA => acetate (M00579)
- Leucine biosynthesis, 2-oxoisovalerate => 2-oxoisocaproate (M00432)
- Fatty acid biosynthesis, initiation (M00082)
- Fatty acid biosynthesis, elongation (M00083)
- CAM (Crassulacean acid metabolism), dark (M00168)
- Pyruvate oxidation, pyruvate => acetyl-CoA (M00307)
- beta-Oxidation (M00087)
- Phosphatidylethanolamine (PE) biosynthesis, PA => PS => PE (M00093)
- dTDP-L-Rha biosynthesis, Glc-1P => dTDP-L-Rha (M00793)
- Arginine biosynthesis, glutamate => acetylcitrulline => arginine (M00845)
- Lipoic acid biosynthesis, plants and bacteria, octanoyl-ACP => dihydrolipoyl-E2/H (M00881)
- Molybdenum cofactor biosynthesis, GTP => molybdenum cofactor (M00880)
- Pyrimidine deoxyribonucleotide biosynthesis, UDP => dTTP (M00938)
- Proline degradation, proline => glutamate (M00970)
- UDP-GlcNAc biosynthesis, prokaryotes, Fru-6P => UDP-GlcNAc (M00909)
- Adenine ribonucleotide degradation, AMP => Urate (M00958)
- UDP-MurNAc biosynthesis, Fru-6P => UDP-MurNAc (M00995)
- PreQ1 biosynthesis, GTP => 7-Aminomethyl-7-deazaguanine (M00988)
- UDP-GlcA/GalA biosynthesis, UDP-Glc => UDP-GlcA => UDP-GalA (M00999)
- UDP-MurNAc biosynthesis, anhMurNAc => UDP-MurNAc (M00996)
- Methylcitrate cycle (M00982)
- GDP-Man biosynthesis, Fru-6P => GDP-Man (M01000)
- GDP-6-deoxy-Tal biosynthesis, GDP-Man => GDP-6-deoxy-Tal (M01019)
